2702.492 (emmamglass/bacterialvaginosis_interactions): Alanine, aspartate and glutamate metabolism
Organism: Gardnerella vaginalis
12 reactions and 17 genes.
The model file names no subsystems; reactions are grouped by the subsystem or pathway that their identifiers have in BiGG, VMH, KEGG or MetaCyc, so a group may be only a fragment of its pathway.
Gene identifiers with a prefix, such as frc:KX01_641, appear to be sequence matches in KEGG and can belong to other species.

1. ASNN (rxn30618_c), EC 3.5.1.1, 3.5.1.38
   H2O + L-Asparagine => NH3 + L-Aspartate  (cytosol)
   Genes: frc:KX01_641

2. 2-oxoglutarate-glutamate aminotransferase (rxn30355_c), EC 2.6.1.1
   2-Oxoglutarate + L-Aspartate <=> Oxaloacetate + L-Glutamate  (cytosol)
   Genes: gva:HMPREF0424_1220

3. GOGAT (rxn27889_c), EC 1.4.1.13
   NADP + 2 L-Glutamate <=> NADPH + 2-Oxoglutarate + L-Glutamine + H+  (cytosol)
   Genes: evi:Echvi_1243 or dms:E8L03_11935

4. Glutamate Dehydrogenase 2 (rxn27887_c), EC 1.4.1.3, 1.4.1.4
   H2O + NADP + L-Glutamate <=> NADPH + NH3 + 2-Oxoglutarate + H+  (cytosol)
   Genes: evi:Echvi_1243 or dms:E8L03_11935

5. ALT (rxn38029_c), EC 2.6.1.2
   2-Oxoglutarate + L-Alanine <=> Pyruvate + L-Glutamate  (cytosol)
   Genes: gva:HMPREF0424_0819 or gva:HMPREF0424_1311

6. Glutamate-Ammonia Ligase (rxn19836_c), EC 6.3.1.2
   ATP + NH3 + L-Glutamate => ADP + Phosphate + L-Glutamine + H+  (cytosol)
   Genes: gva:HMPREF0424_1140 or gva:HMPREF0424_1112

7. AS (rxn38046_c), EC 6.3.5.4
   H2O + ATP + L-Aspartate + L-Glutamine => PPi + AMP + L-Glutamate + 2 H+ + L-Asparagine  (cytosol)
   Genes: gva:HMPREF0424_0474

8. Glucosamine--Fructose-6-Phosphate Aminotransferase (Isomerizing) (rxn32371_c), EC 2.6.1.16
   L-Glutamine + D-fructose-6-phosphate <=> L-Glutamate + D-Glucosamine phosphate  (cytosol)
   Genes: gva:HMPREF0424_1065

9. GLUN (rxn30680_c), EC 3.5.1.2, 3.5.1.38, 6.3.5.4
   H2O + L-Glutamine => NH3 + L-Glutamate  (cytosol)
   Genes: gva:HMPREF0424_0918 or gva:HMPREF0424_0917 or haxi:HAALTHF_04080n or taa:NMY3_02481

10. ARGSS (rxn27717_c), EC 6.3.4.5
   Citrulline + ATP + L-Aspartate => PPi + AMP + 2 H+ + L-Argininosuccinate  (cytosol)
   Genes: gvh:HMPREF9231_0963

11. 2-(Nomega-L-arginino)succinate arginine-lyase (fumarate-forming) (rxn27716_c), EC 4.3.2.1
   L-Argininosuccinate <=> L-Arginine + Fumarate  (cytosol)
   Genes: gva:HMPREF0424_0675

12. Aspartate Racemase (rxn00348_c), EC 5.1.1.13
   L-Aspartate <=> D-Aspartate  (cytosol)
   Genes: gva:HMPREF0424_0465

Genes: frc:KX01_641, gva:HMPREF0424_1220, evi:Echvi_1243, dms:E8L03_11935, gva:HMPREF0424_0819, gva:HMPREF0424_1311, gva:HMPREF0424_0474, gva:HMPREF0424_0918, gva:HMPREF0424_0917, haxi:HAALTHF_04080n, taa:NMY3_02481, gva:HMPREF0424_0675, gva:HMPREF0424_1140, gva:HMPREF0424_1112, gvh:HMPREF9231_0963, gva:HMPREF0424_1065, gva:HMPREF0424_0465